One subsystem of C_reinhardtii_iCre1355_auto (ankueken/network_reduction_by_balanced_complexes), a genome-scale metabolic model of an organism or community that the file does not name: 12 reactions.
The model file names no subsystems; reactions are grouped by the subsystem or pathway that their identifiers have in BiGG, VMH, KEGG or MetaCyc, so a group may be only a fragment of its pathway.

1. Glycine transaminase, EC 2.6.1.4, 2.6.1.44
   L-Glutamate + Glyoxylate => 2-Oxoglutarate + Glycine  (mitochondrion)

2. Uridine hydrolase, EC 3.2.2.3
   H2O + Uridine => D-Ribose + Uracil  (cytosol)

3. Ribokinase, EC 2.7.1.15
   ATP C10H12N5O13P3 + D-Ribose => ADP C10H12N5O10P2 + H+ + Alpha-D-Ribose 5-phosphate  (cytosol)

4. Glucosamine-6-phosphate deaminase, EC 3.5.99.6
   D-Glucosamine 6-phosphate + H2O => Beta-D-Fructose 6-phosphate + Ammonium  (cytosol)

5. Glucosamine-6-phosphate deaminase, EC 3.5.99.6
   Beta-D-Fructose 6-phosphate + Ammonium => D-Glucosamine 6-phosphate + H2O  (cytosol)

6. Alcohol dehydrogenase (glycerol), EC 1.1.1.21, 1.1.1.72
   D-Glyceraldehyde + H+ + NADH => Glycerol + NAD+  (cytosol)

7. Glycerol kinase, EC 2.7.1.30
   ATP C10H12N5O13P3 + Glycerol => ADP C10H12N5O10P2 + Glycerol 3-phosphate + H+  (cytosol)

8. Alcohol dehydrogenase (glycerol), EC 1.1.1.21, 1.1.1.72
   Glycerol + NAD+ => D-Glyceraldehyde + H+ + NADH  (cytosol)

9. Glycerol-3-phosphate dehydrogenase (NADP), EC 1.1.1.94
   Dihydroxyacetone phosphate + H+ + NADPH => Glycerol 3-phosphate + NADP+  (chloroplast)

10. Glycerol-3-phosphate dehydrogenase (NADP), EC 1.1.1.94
   Glycerol 3-phosphate + NADP+ => Dihydroxyacetone phosphate + H+ + NADPH  (chloroplast)

11. Propanoyl-CoA:NADP+ 2-oxidoreductase, EC 1.3.1.-, 1.3.1.84
   NADP+ + Propanoyl-CoA => H+ + NADPH + Propenoyl-CoA  (cytosol)

12. Propanoyl-CoA:NADP+ 2-oxidoreductase, EC 1.3.1.-, 1.3.1.84
   H+ + NADPH + Propenoyl-CoA => NADP+ + Propanoyl-CoA  (cytosol)

Subsystem: Alternate Carbon Metabolism